One subsystem of Path2Models BMID000000141093, a genome-scale metabolic model of Amycolatopsis mediterranei (strain U-32): 21 reactions and 33 genes.
The model assigns no subsystems; reactions are grouped by the KEGG pathway of their KEGG reaction, so a group may be only a fragment of its pathway. Arrows are two-way because the pipeline did not curate directions.

1. D-glucose-6-phosphate:NADP+ 1-oxidoreductase, EC 1.1.1.49
   H(+) + 6-O-phosphono-D-glucono-1,5-lactone + NADPH <-> NADP(+) + beta-D-glucose 6-phosphate(2-)  (intracellular)
   Genes: AMED_2806 or MetaCyc_GCZN_2802_MONOMER

2. 6-phospho-D-gluconate:NADP+ 2-oxidoreductase (decarboxylating), EC 1.1.1.-, 1.1.1.44
   CO(2) + D-ribulose 5-phosphate(2-) + NADPH <-> 6-phosphonatooxy-D-gluconate + NADP(+)  (intracellular)
   Genes: AMED_0003 or AMED_0394 or MetaCyc_GCZN_3_MONOMER or MetaCyc_GCZN_401_MONOMER or MetaCyc_GCZN_7118_MONOMER

3. 6-phospho-D-gluconate:NADP+ 2-oxidoreductase, EC 1.1.1.43
   H(+) + 6-phospho-2-dehydro-D-gluconate(3-) + NADPH <-> 6-phosphonatooxy-D-gluconate + NADP(+)  (intracellular)

4. Isocitrate:NADP+ oxidoreductase (decarboxylating), EC 1.1.1.42
   CO(2) + 2-oxoglutarate + NADPH <-> NADP(+) + isocitrate(3-)  (intracellular)
   Genes: AMED_0833

5. glutathione:NADP+ oxidoreductase, EC 1.6.4.2, 1.8.1.7
   H(+) + glutathione disulfide(2-) + NADPH <-> NADP(+) + 2 glutathione  (intracellular)
   Genes: AMED_2053 or MetaCyc_GCZN_2057_MONOMER

6. glutathione:hydrogen-peroxide oxidoreductase, EC 1.11.1.9
   hydrogen peroxide + 2 glutathione <-> glutathione disulfide(2-) + 2 H2O  (intracellular)
   Genes: AMED_1648 or MetaCyc_GCZN_1654_MONOMER

7. glutathione:lipid-hydroperoxide oxidoreductase, EC 1.11.1.12
   lipid + glutathione disulfide(2-) + 2 H2O <-> alkyl hydroperoxide + 2 glutathione  (intracellular)
   Genes: MetaCyc_GCZN_1654_MONOMER

8. gamma-L-glutamyl-L-cysteine:glycine ligase (ADP-forming), EC 6.3.2.3
   H(+) + glutathione + ADP + phosphate <-> glycine + ATP + L-gamma-glutamyl-L-cysteinate(1-)  (intracellular)
   Genes: AMED_7271 or MetaCyc_GCZN_7212_MONOMER

9. L-glutamate:L-cysteine gamma-ligase (ADP-forming), EC 6.3.2.2
   H(+) + L-gamma-glutamyl-L-cysteinate(1-) + ADP + phosphate <-> ATP + L-cysteine zwitterion + L-glutamate  (intracellular)
   Genes: AMED_4964 or MetaCyc_GCZN_4933_MONOMER

10. L-cysteinylglycine dipeptidase, EC 3.4.11.1, 3.4.11.2, 3.4.11.23, 3.4.13.-, 3.4.13.18, 3.4.13.3
   H2O + L-cysteinylglycine <-> glycine + L-cysteine zwitterion  (intracellular)
   Genes: AMED_6815 or AMED_1062 or AMED_2175

11. R04951, EC 3.4.11.1, 3.4.11.2, 3.4.11.23, 3.4.13.-
   H2O + R-S-Cysteinylglycine <-> S-alkyl-L-cysteine + glycine  (intracellular)
   Genes: AMED_6815 or AMED_1062 or AMED_2175

12. (5-Glutamyl)-peptide:amino-acid 5-glutamyltransferase, EC 2.3.2.2
   H2O + R-S-Glutathione <-> H(+) + R-S-Cysteinylglycine + L-glutamate  (intracellular)
   Genes: AMED_0106 or AMED_2763 or AMED_5529

13. glutathione gamma-glutamylaminopeptidase, EC 2.3.2.2, 3.4.11.4, 3.4.19.13
   H2O + glutathione <-> L-cysteinylglycine + L-glutamate  (intracellular)
   Genes: AMED_0106 or AMED_2763 or AMED_5529

14. glutathione:L-amino-acid 5-glutamyltransferase, EC 2.3.2.2
   H(+) + an L-amino acid + glutathione <-> 5-L-glutamyl amino acid + L-cysteinylglycine  (intracellular)
   Genes: AMED_0106 or AMED_2763 or AMED_5529 or MetaCyc_GCZN_107_MONOMER or MetaCyc_GCZN_2759_MONOMER

15. (5-L-Glutamyl)-L-amino-acid 5-glutamyltransferase (cyclizing), EC 2.3.2.4
   H(+) + an L-amino acid + 5-oxo-L-prolinate <-> 5-L-glutamyl amino acid  (intracellular)

16. 5-oxo-L-proline amidohydrolase (ATP-hydrolysing), EC 3.5.2.9
   2 H2O + ATP + 5-oxo-L-prolinate <-> H(+) + ADP + L-glutamate + phosphate  (intracellular)

17. gamma-L-glutamyl-L-cysteinyl-glycine:spermidine ligase (ADP-forming), EC 6.3.1.8, 6.3.1.9
   H(+) + glutathionylspermidinium(2+) + ADP + phosphate <-> spermidine(3+) + ATP + glutathione  (intracellular)
   Genes: MetaCyc_GCZN_190_MONOMER

18. S-adenosylmethioninamine:putrescine 3-aminopropyltransferase, EC 2.5.1.16
   H(+) + spermidine(3+) + 5'-S-methyl-5'-thioadenosine <-> putrescine + S-adenosylmethioninaminium  (intracellular)
   Genes: AMED_5150 or MetaCyc_GCZN_5118_MONOMER

19. S-adenosylmethioninamine:spermidine 3-aminopropyltransferase, EC 2.5.1.16, 2.5.1.22
   H(+) + 5'-S-methyl-5'-thioadenosine + spermine(4+) <-> spermidine(3+) + S-adenosylmethioninaminium  (intracellular)
   Genes: AMED_5150

20. S-adenosylmethioninamine:cadaverine 3-aminopropyltransferase, EC 2.5.1.16
   H(+) + 5'-S-methyl-5'-thioadenosine + aminopropylcadaverine <-> S-adenosylmethioninaminium + cadaverine  (intracellular)
   Genes: AMED_5150

21. L-ornithine carboxy-lyase (putrescine-forming), EC 4.1.1.17
   H(+) + L-ornithinium(1+) <-> putrescine + CO(2)  (intracellular)
   Genes: AMED_5152 or AMED_5536 or MetaCyc_GCZN_4279_MONOMER or MetaCyc_GCZN_5120_MONOMER or MetaCyc_GCZN_5503_MONOMER or MetaCyc_GCZN_7389_MONOMER

Genes: AMED_0003, AMED_0394, MetaCyc_GCZN_3_MONOMER, MetaCyc_GCZN_401_MONOMER, MetaCyc_GCZN_7118_MONOMER, AMED_2806, MetaCyc_GCZN_2802_MONOMER, AMED_5150, MetaCyc_GCZN_5118_MONOMER, AMED_5152, AMED_5536, MetaCyc_GCZN_4279_MONOMER, MetaCyc_GCZN_5120_MONOMER, MetaCyc_GCZN_5503_MONOMER, MetaCyc_GCZN_7389_MONOMER, AMED_6815, AMED_1062, AMED_2175, AMED_0106, AMED_2763, AMED_5529, AMED_1648, MetaCyc_GCZN_1654_MONOMER, AMED_0833, AMED_7271, MetaCyc_GCZN_7212_MONOMER, AMED_4964, MetaCyc_GCZN_4933_MONOMER, MetaCyc_GCZN_107_MONOMER, MetaCyc_GCZN_2759_MONOMER, AMED_2053, MetaCyc_GCZN_2057_MONOMER, MetaCyc_GCZN_190_MONOMER

Subsystem: Glutathione metabolism